A KEGG organism pathway
Organism: Epidermidibacterium keratini (Prokaryotes > Bacteria > Actinomycetota > Epidermidibacterium) (part 7 of 8)
Genes are placed on KEGG's reference pathway by orthology. The organism may not use every step.

Further reactions:
* dUDP <=> dUMP. ATP + dUMP <=> ADP + dUDP (R02098, EC 2.7.4.9). Catalysed by dTMP kinase: EK0264_12040, EK0264_12045.
* (S)-5-Amino-3-oxohexanoic acid <=> L-3-Aminobutyryl-CoA. (S)-5-Amino-3-oxohexanoic acid + Acetyl-CoA <=> L-3-Aminobutyryl-CoA + Acetoacetate (R10564, EC 2.3.1.247). Catalysed by 3-keto-5-aminohexanoate cleavage enzyme: EK0264_10940.
* Cadaverine <=> 5-Aminopentanal. Cadaverine + H2O + Oxygen <=> 5-Aminopentanal + Ammonia + Hydrogen peroxide (R06740, EC 1.4.3.21). Catalysed by primary-amine oxidase: EK0264_01960, EK0264_14455.
* L-Serine <=> L-Cysteine. L-Serine + Hydrogen sulfide <=> L-Cysteine + H2O (R00891, EC 4.2.1.22). Catalysed by cystathionine beta-synthase: EK0264_14065.
* L-Serine <=> 5,10-Methylenetetrahydromethanopterin. L-Serine + 5,6,7,8-Tetrahydromethanopterin <=> 5,10-Methylenetetrahydromethanopterin + Glycine + H2O (R09099, EC 2.1.2.1). Catalysed by glycine hydroxymethyltransferase: EK0264_17645.
* Chitobiose <=> N-Acetyl-D-glucosamine. Chitobiose + H2O <=> 2 N-Acetyl-D-glucosamine (R00022, EC 3.2.1.52). Catalysed by beta-N-acetylhexosaminidase: EK0264_11385.
* Uroporphyrinogen I <=> Coproporphyrinogen I. Uroporphyrinogen I <=> Coproporphyrinogen I + 4 CO2 (R04972, EC 4.1.1.37). Catalysed by uroporphyrinogen decarboxylase: hemE.
* Protoporphyrin <=> Magnesium protoporphyrin. ATP + Protoporphyrin + Magnesium cation + H2O <=> ADP + Orthophosphate + Magnesium protoporphyrin + 2 H+ (R03877, EC 6.6.1.1). Catalysed by magnesium chelatase subunit D: EK0264_05935; magnesium chelatase subunit I: EK0264_00090.
* Heme <=> Heme O. Heme + H2O + trans,trans-Farnesyl diphosphate <=> Heme O + Diphosphate (R07411, EC 2.5.1.141). Catalysed by heme o synthase: EK0264_18815.
* Heme O <=> Heme A. Heme O + H2O + 2 Acceptor <=> Heme A + 2 Reduced acceptor (R07412, EC 1.17.99.9). Catalysed by heme a synthase: EK0264_18805.
* Hydroxyproline <=> L-1-Pyrroline-3-hydroxy-5-carboxylate. Hydroxyproline + NAD+ <=> L-1-Pyrroline-3-hydroxy-5-carboxylate + NADH + H+ (R03291, EC 1.5.1.2). Catalysed by pyrroline-5-carboxylate reductase: EK0264_05580.
* Hydroxyproline <=> L-1-Pyrroline-3-hydroxy-5-carboxylate. Hydroxyproline + NADP+ <=> L-1-Pyrroline-3-hydroxy-5-carboxylate + NADPH + H+ (R03293, EC 1.5.1.2). Catalysed by pyrroline-5-carboxylate reductase: EK0264_05580.
* alpha-D-Ribose 1-phosphate <=> D-Ribose 5-phosphate (R01057, EC 5.4.2.2). Catalysed by phosphoglucomutase: EK0264_08230.
* UMP <=> UTP. UTP + H2O <=> UMP + Diphosphate (R00662, EC 3.6.1.-). Catalysed by nucleoside triphosphate pyrophosphatase: EK0264_15250.
* UMP <=> Uridine. UMP + H2O <=> Uridine + Orthophosphate (R00963, EC 3.1.3.5). Catalysed by 5'-nucleotidase: EK0264_12375; 5'-nucleotidase: EK0264_13595.
* UMP <=> Uracil. UMP + Diphosphate <=> Uracil + 5-Phospho-alpha-D-ribose 1-diphosphate (R00966, EC 2.4.2.9). Catalysed by uracil phosphoribosyltransferase: EK0264_15205; pyrimidine operon attenuation protein / uracil phosphoribosyltransferase: pyrR (EK0264_01055).
* Thiamin diphosphate <=> Thiamin monophosphate. Thiamin diphosphate + H2O <=> Thiamin monophosphate + Orthophosphate (R00615, EC 3.6.1.-). Catalysed by ribosome biogenesis GTPase / thiamine phosphate phosphatase: rsgA.
* Thiamin diphosphate <=> Thiamin triphosphate. Thiamin diphosphate + ADP <=> Thiamin triphosphate + AMP (R11319, EC 2.7.4.3). Catalysed by adenylate kinase: EK0264_14440.
* Inositol 1-phosphate <=> myo-Inositol. Inositol 1-phosphate + H2O <=> myo-Inositol + Orthophosphate (R01185, EC 3.1.3.25). Catalysed by myo-inositol-1(or 4)-monophosphatase: EK0264_00045, EK0264_17855.
* 1-Phosphatidyl-D-myo-inositol <=> Phosphatidyl-myo-inositol monomannoside. GDP-D-mannose + 1-Phosphatidyl-D-myo-inositol <=> GDP + Phosphatidyl-myo-inositol monomannoside (R12038, EC 2.4.1.345). Catalysed by phosphatidyl-myo-inositol alpha-mannosyltransferase: EK0264_01355.
* Triacylated phosphatidyl-myo-inositol monomannoside <=> Triacylated phosphatidyl-myo-inositol dimannoside. GDP-D-mannose + Triacylated phosphatidyl-myo-inositol monomannoside <=> GDP + Triacylated phosphatidyl-myo-inositol dimannoside (R12041, EC 2.4.1.346). Catalysed by phosphatidyl-myo-inositol dimannoside synthase: EK0264_02040.
* Triacylated phosphatidyl-myo-inositol dimannoside <=> Triacylated phosphatidyl-myo-inositol trimannoside. GDP-D-mannose + Triacylated phosphatidyl-myo-inositol dimannoside <=> GDP + Triacylated phosphatidyl-myo-inositol trimannoside (R11994, EC 2.4.1.-). Catalysed by alpha-1,6-mannosyltransferase: EK0264_12525.
* Phosphatidyl-myo-inositol monomannoside <=> Phosphatidyl-myo-inositol dimannoside. GDP-D-mannose + Phosphatidyl-myo-inositol monomannoside <=> GDP + Phosphatidyl-myo-inositol dimannoside (R12040, EC 2.4.1.346). Catalysed by phosphatidyl-myo-inositol dimannoside synthase: EK0264_02040.
* Menaquinone <=> Menaquinol. Menaquinone + H+ + NADH <=> Menaquinol + NAD+ (R02964, EC 1.6.5.2). Catalysed by NAD(P)H dehydrogenase (quinone): EK0264_06145; NAD(P)H dehydrogenase (quinone): wrbA (EK0264_04655), wrbA (EK0264_11120); NAD(P)H dehydrogenase (quinone): EK0264_00875.
* 4-Hydroxybenzoate <=> 3,4-Dihydroxybenzoate. 4-Hydroxybenzoate + Oxygen + NADPH + H+ <=> 3,4-Dihydroxybenzoate + NADP+ + H2O (R01298, EC 1.14.13.2). Catalysed by p-hydroxybenzoate 3-monooxygenase: EK0264_11255.
* 2-Polyprenyl-6-methoxy-1,4-benzoquinone <=> 2-Polyprenyl-3-methyl-6-methoxy-1,4-benzoquinone. 2-Polyprenyl-6-methoxy-1,4-benzoquinone + S-Adenosyl-L-methionine <=> 2-Polyprenyl-3-methyl-6-methoxy-1,4-benzoquinone + S-Adenosyl-L-homocysteine (R08774). Catalysed by demethylmenaquinone methyltransferase / 2-methoxy-6-polyprenyl-1,4-benzoquinol methylase: EK0264_05325.
* Links Ubiquinol and Ubiquinone. 2 Ubiquinol + Oxygen + 4 H+ <=> 2 Ubiquinone + 2 H2O + 4 H+ (R11325, EC 7.1.1.7). Catalysed by cytochrome bd ubiquinol oxidase subunit I: EK0264_07985, EK0264_08150, EK0264_14555; cytochrome bd ubiquinol oxidase subunit II: EK0264_08145, cydB (EK0264_14560).
* meso-2,6-Diaminoheptanedioate <=> UDP-N-acetylmuramoyl-L-alanyl-gamma-D-glutamyl-meso-2,6-diaminopimelate. ATP + UDP-N-acetylmuramoyl-L-alanyl-D-glutamate + meso-2,6-Diaminoheptanedioate <=> ADP + Orthophosphate + UDP-N-acetylmuramoyl-L-alanyl-gamma-D-glutamyl-meso-2,6-diaminopimelate (R02788, EC 6.3.2.13). Catalysed by UDP-N-acetylmuramoyl-L-alanyl-D-glutamate--2,6-diaminopimelate ligase: EK0264_01795.
* UDP-N-acetylmuramoyl-L-alanyl-gamma-D-glutamyl-meso-2,6-diaminopimelate <=> UDP-N-acetylmuramoyl-L-alanyl-D-glutamyl-6-carboxy-L-lysyl-D-alanyl-D-alanine. ATP + UDP-N-acetylmuramoyl-L-alanyl-gamma-D-glutamyl-meso-2,6-diaminopimelate + D-Alanyl-D-alanine <=> ADP + Orthophosphate + UDP-N-acetylmuramoyl-L-alanyl-D-glutamyl-6-carboxy-L-lysyl-D-alanyl-D-alanine (R04617, EC 6.3.2.10). Catalysed by UDP-N-acetylmuramoyl-tripeptide--D-alanyl-D-alanine ligase: murF (EK0264_05955).
* UDP-N-acetylmuramoyl-L-alanyl-D-glutamyl-6-carboxy-L-lysyl-D-alanyl-D-alanine <=> Undecaprenyl-diphospho-N-acetylmuramoyl-L-alanyl-D-glutamyl-meso-2,6-diaminopimeloyl-D-alanyl-D-alanine. UDP-N-acetylmuramoyl-L-alanyl-D-glutamyl-6-carboxy-L-lysyl-D-alanyl-D-alanine + di-trans,poly-cis-Undecaprenyl phosphate <=> UMP + Undecaprenyl-diphospho-N-acetylmuramoyl-L-alanyl-D-glutamyl-meso-2,6-diaminopimeloyl-D-alanyl-D-alanine (R05630, EC 2.7.8.13). Catalysed by phospho-N-acetylmuramoyl-pentapeptide-transferase: EK0264_01790.
* Undecaprenyl-diphospho-N-acetylmuramoyl-L-alanyl-D-glutamyl-meso-2,6-diaminopimeloyl-D-alanyl-D-alanine <=> Undecaprenyl-diphospho-N-acetylmuramoyl-(N-acetylglucosamine)-L-alanyl-D-glutamyl-meso-2,6-diaminopimeloyl-D-alanyl-D-alanine. Undecaprenyl-diphospho-N-acetylmuramoyl-L-alanyl-D-glutamyl-meso-2,6-diaminopimeloyl-D-alanyl-D-alanine + UDP-N-acetyl-alpha-D-glucosamine <=> Undecaprenyl-diphospho-N-acetylmuramoyl-(N-acetylglucosamine)-L-alanyl-D-glutamyl-meso-2,6-diaminopimeloyl-D-alanyl-D-alanine + UDP (R05032, EC 2.4.1.227). Catalysed by UDP-N-acetylglucosamine--N-acetylmuramyl-(pentapeptide) pyrophosphoryl-undecaprenol N-acetylglucosamine transferase: murG (EK0264_01775).
* alpha,alpha-Trehalose <=> D-Glucose. alpha,alpha-Trehalose + Orthophosphate <=> D-Glucose + beta-D-Glucose 1-phosphate (R02727, EC 2.4.1.64). Catalysed by alpha,alpha-trehalose phosphorylase: EK0264_00695.
* UDP-glucose <=> alpha,alpha'-Trehalose 6-phosphate. UDP-glucose + alpha-D-Glucose 6-phosphate <=> UDP + alpha,alpha'-Trehalose 6-phosphate (R02737, EC 2.4.1.15). Catalysed by trehalose 6-phosphate synthase: EK0264_18965.
* alpha,alpha'-Trehalose 6-phosphate <=> alpha,alpha-Trehalose. alpha,alpha'-Trehalose 6-phosphate + H2O <=> alpha,alpha-Trehalose + Orthophosphate (R02778, EC 3.1.3.12). Catalysed by trehalose 6-phosphate phosphatase: otsB (EK0264_18970).
* D-Glucuronolactone <=> D-Glucarate. D-Glucuronolactone + NAD+ + 2 H2O <=> D-Glucarate + NADH + H+ (R02957, EC 1.2.1.3). Catalysed by aldehyde dehydrogenase (NAD+): EK0264_04455.
* O-Succinyl-L-homoserine <=> 2-Oxobutanoate. O-Succinyl-L-homoserine + H2O <=> 2-Oxobutanoate + Succinate + Ammonia (R00999, EC 2.5.1.48). Catalysed by cystathionine gamma-synthase: EK0264_12860, EK0264_14070.
* O-Succinyl-L-homoserine <=> L-Homocysteine. O-Succinyl-L-homoserine + Hydrogen sulfide <=> L-Homocysteine + Succinate (R01288, EC 2.5.1.48). Catalysed by cystathionine gamma-synthase: EK0264_12860, EK0264_14070.
* Indole-3-acetaldehyde <=> Indole-3-acetate. Indole-3-acetaldehyde + NAD+ + H2O <=> Indole-3-acetate + NADH + H+ (R02678, EC 1.2.1.3). Catalysed by aldehyde dehydrogenase (NAD+): EK0264_04455.
* (Indol-3-yl)acetamide <=> Indole-3-acetate. (Indol-3-yl)acetamide + H2O <=> Indole-3-acetate + Ammonia (R03096, EC 3.5.1.4). Catalysed by amidase: EK0264_00740, EK0264_00820, EK0264_02730, EK0264_03270, EK0264_09845, EK0264_19065.
* (Indol-3-yl)acetamide <=> 3-Indoleacetonitrile. (Indol-3-yl)acetamide <=> 3-Indoleacetonitrile + H2O (R04020, EC 4.2.1.84). Catalysed by nitrile hydratase subunit alpha: nthA (EK0264_01945); nitrile hydratase subunit beta: nthB (EK0264_01940).
* Phenylacetyl-CoA <=> Phenylacetic acid. Phenylacetyl-CoA + H2O <=> Phenylacetic acid + CoA (R09840, EC 3.1.2.-). Catalysed by acyl-CoA thioesterase: EK0264_01380.
* 3-Oxoadipyl-CoA <=> 3-Oxoadipate. Succinyl-CoA + 3-Oxoadipate <=> Succinate + 3-Oxoadipyl-CoA (R02990, EC 2.8.3.6). Catalysed by 3-oxoadipate CoA-transferase, alpha subunit: EK0264_00115, EK0264_18150; 3-oxoadipate CoA-transferase, beta subunit: EK0264_00120, EK0264_18145.
* 3-Oxoadipate <=> 2-Maleylacetate. 3-Oxoadipate + NAD+ <=> 2-Maleylacetate + NADH + H+ (R02988, EC 1.3.1.32). Catalysed by maleylacetate reductase: EK0264_11160.
* 3-Oxoadipate <=> 2-Maleylacetate. 3-Oxoadipate + NADP+ <=> 2-Maleylacetate + NADPH + H+ (R02989, EC 1.3.1.32). Catalysed by maleylacetate reductase: EK0264_11160.
* L-Formylkynurenine <=> Formylanthranilate. L-Formylkynurenine + H2O <=> Formylanthranilate + L-Alanine (R03936, EC 3.7.1.3). Catalysed by kynureninase: EK0264_03275.
* Anthranilate <=> L-Kynurenine. L-Kynurenine + H2O <=> Anthranilate + L-Alanine (R00987, EC 3.7.1.3). Catalysed by kynureninase: EK0264_03275.
* 3-Hydroxyanthranilate <=> Cinnavalininate. 2 3-Hydroxyanthranilate + 4 Oxygen <=> Cinnavalininate + 2 Superoxide + 2 Hydrogen peroxide + 2 H+ (R02670, EC 1.11.1.21, 1.11.1.6). Catalysed by catalase: EK0264_08975, EK0264_10760; catalase-peroxidase: katG.
* Nicotinate D-ribonucleotide <=> Nicotinate. Nicotinate D-ribonucleotide + Diphosphate + ADP + Orthophosphate <=> Nicotinate + 5-Phospho-alpha-D-ribose 1-diphosphate + ATP + H2O + H+ (R01724, EC 6.3.4.21). Catalysed by nicotinate phosphoribosyltransferase: EK0264_03900.
* Nicotinate <=> Nicotinamide. Nicotinamide + H2O <=> Nicotinate + Ammonia (R01268, EC 3.5.1.19). Catalysed by nicotinamidase/pyrazinamidase: EK0264_03905.
* Nicotinate D-ribonucleotide <=> Deamino-NAD+. Deamino-NAD+ + H2O <=> AMP + Nicotinate D-ribonucleotide (R03004, EC 3.6.1.22). Catalysed by NAD+ diphosphatase: nudC (EK0264_15770).
* Nicotinate D-ribonucleotide <=> Nicotinate D-ribonucleoside. Nicotinate D-ribonucleotide + H2O <=> Nicotinate D-ribonucleoside + Orthophosphate (R03346, EC 3.1.3.5). Catalysed by 5'-nucleotidase: EK0264_12375; 5'-nucleotidase: EK0264_13595.
* Nicotinate D-ribonucleoside <=> Nicotinate. Nicotinate D-ribonucleoside + Orthophosphate <=> Nicotinate + alpha-D-Ribose 1-phosphate + H+ (R02295, EC 2.4.2.1). Catalysed by purine-nucleoside phosphorylase: deoD.
* NAD+ <=> NADP+. ATP + NAD+ <=> ADP + NADP+ (R00104, EC 2.7.1.23). Catalysed by NAD+ kinase: EK0264_00575.
* NAD+ <=> Nicotinamide. NAD+ + Histone N6-acetyl-L-lysine + H2O <=> Nicotinamide + Histone-L-lysine + O-Acetyl-ADP-ribose + H+ (R10633, EC 2.3.1.286). Catalysed by NAD-dependent protein deacetylase/lipoamidase: EK0264_14255.
* NAD+ <=> Nicotinamide. NAD+ + Protein N6-acetyl-L-lysine + H2O <=> Nicotinamide + Protein lysine + O-Acetyl-ADP-ribose + H+ (R10634, EC 2.3.1.286). Catalysed by NAD-dependent protein deacetylase/lipoamidase: EK0264_14255.
* NAD+ <=> NADP+. NADPH + NAD+ + H+ <=> NADP+ + NADH + H+ (R13176, EC 7.1.1.1). Catalysed by proton-translocating NAD(P)+ transhydrogenase subunit alpha: EK0264_08880; proton-translocating NAD(P)+ transhydrogenase subunit beta: pntB (EK0264_08885).
* dGDP <=> dGTP. dGTP + Pyruvate <=> dGDP + Phosphoenolpyruvate (R01858, EC 2.7.1.40). Catalysed by pyruvate kinase: pyk.
* dGDP <=> dGMP. ATP + dGMP <=> ADP + dGDP (R02090, EC 2.7.4.8). Catalysed by guanylate kinase: EK0264_01000.
* dCDP <=> dCMP. ATP + dCMP <=> ADP + dCDP (R01665, EC 2.7.4.25). Catalysed by CMP/dCMP kinase: cmk.
* Links Enzyme N6-(lipoyl)lysine + 4-Methyl-2-oxopentanoate and [Dihydrolipoyllysine-residue (2-methylpropanoyl)transferase] S-(3-methylbutanoyl)dihydrolipoyllysine. 4-Methyl-2-oxopentanoate + Enzyme N6-(lipoyl)lysine <=> [Dihydrolipoyllysine-residue (2-methylpropanoyl)transferase] S-(3-methylbutanoyl)dihydrolipoyllysine + CO2 (R01702, EC 1.2.4.4). Catalysed by 2-oxoisovalerate dehydrogenase E1 component subunit alpha: pdhA; 2-oxoisovalerate dehydrogenase E1 component subunit beta: EK0264_04260.
* L-Alanine <=> Pyruvate. L-Alanine + NAD+ + H2O <=> Pyruvate + Ammonia + NADH + H+ (R00396, EC 1.4.1.1). Catalysed by alanine dehydrogenase: ald (EK0264_00505).
* L-Alanine <=> D-Alanine (R00401, EC 5.1.1.1). Catalysed by alanine racemase: alr (EK0264_14780).
* 2,3-Dihydroxytoluene <=> 2-Hydroxy-6-keto-2,4-heptadienoate. 2,3-Dihydroxytoluene + Oxygen <=> 2-Hydroxy-6-keto-2,4-heptadienoate (R04089, EC 1.13.11.2). Catalysed by catechol 2,3-dioxygenase: EK0264_02685; catechol 2,3-dioxygenase: EK0264_17430, EK0264_18045.
* Formate <=> CO2. Formate + NAD+ <=> H+ + CO2 + NADH (R00519, EC 1.17.1.9). Catalysed by formate dehydrogenase major subunit: EK0264_09650, EK0264_09655; formate dehydrogenase iron-sulfur subunit: EK0264_09660.
* L-Citrulline <=> L-Arginine. L-Arginine + H2O <=> L-Citrulline + Ammonia (R00552, EC 3.5.3.6). Catalysed by arginine deiminase: EK0264_10885, EK0264_11725.
* 4-Guanidinobutanamide <=> 4-Guanidinobutanoate. 4-Guanidinobutanamide + H2O <=> 4-Guanidinobutanoate + Ammonia (R03180, EC 3.5.1.4). Catalysed by amidase: EK0264_00740, EK0264_00820, EK0264_02730, EK0264_03270, EK0264_09845, EK0264_19065.
* Indole <=> L-Tryptophan. L-Serine + Indole <=> L-Tryptophan + H2O (R00674, EC 4.2.1.20). Catalysed by tryptophan synthase alpha chain: EK0264_01560; tryptophan synthase beta chain: trpB; tryptophan synthase beta chain: EK0264_13670.
* Pyridoxal phosphate <=> Pyridoxamine phosphate. Pyridoxamine phosphate + H2O + Oxygen <=> Pyridoxal phosphate + Ammonia + Hydrogen peroxide (R00277, EC 1.4.3.5). Catalysed by pyridoxamine 5'-phosphate oxidase: pdxH.
* Pyridoxamine phosphate <=> Pyridoxamine. ATP + Pyridoxamine <=> ADP + Pyridoxamine phosphate (R02493, EC 2.7.1.35). Catalysed by pyridoxine kinase: EK0264_07900.
* D-Gluconic acid <=> 6-Phospho-D-gluconate. ATP + D-Gluconic acid <=> ADP + 6-Phospho-D-gluconate (R01737, EC 2.7.1.12). Catalysed by gluconokinase: EK0264_12720.
* O-Phospho-L-serine <=> L-Cysteine. O-Phospho-L-serine + Hydrogen sulfide <=> L-Cysteine + Orthophosphate (R07274, EC 2.5.1.47). Catalysed by cysteine synthase: cysK.
* Thiamine <=> 5-(2-Hydroxyethyl)-4-methylthiazole + 4-Amino-5-hydroxymethyl-2-methylpyrimidine. Thiamine + H2O <=> 4-Amino-5-hydroxymethyl-2-methylpyrimidine + 5-(2-Hydroxyethyl)-4-methylthiazole + H+ (R02133, EC 3.5.99.2). Catalysed by thiaminase (transcriptional activator TenA): EK0264_03470.
* 4-Amino-5-aminomethyl-2-methylpyrimidine <=> 4-Amino-5-hydroxymethyl-2-methylpyrimidine. 4-Amino-5-aminomethyl-2-methylpyrimidine + H2O <=> 4-Amino-5-hydroxymethyl-2-methylpyrimidine + Ammonia (R09993, EC 3.5.99.2). Catalysed by thiaminase (transcriptional activator TenA): EK0264_03470.
* Tryptamine <=> Indole-3-acetaldehyde. Tryptamine + H2O + Oxygen <=> Indole-3-acetaldehyde + Ammonia + Hydrogen peroxide (R02173, EC 1.4.3.4). Catalysed by monoamine oxidase: EK0264_02090.
* 3-Hydroxy-9,10-secoandrosta-1,3,5(10)-triene-9,17-dione <=> 3,4-Dihydroxy-9,10-secoandrosta-1,3,5(10)-triene-9,17-dione. 3-Hydroxy-9,10-secoandrosta-1,3,5(10)-triene-9,17-dione + Reduced FMN + Oxygen <=> 3,4-Dihydroxy-9,10-secoandrosta-1,3,5(10)-triene-9,17-dione + FMN + H2O (R09819, EC 1.14.14.12). Catalysed by 3-hydroxy-9,10-secoandrosta-1,3,5(10)-triene-9,17-dione monooxygenase reductase component: EK0264_11515, EK0264_12845.
* 5-Methylbarbiturate <=> 3-Oxo-3-ureidoisobutyrate. 5-Methylbarbiturate + H2O <=> 3-Oxo-3-ureidoisobutyrate (R10777, EC 3.5.2.1). Catalysed by barbiturase: EK0264_00860.
* Thymine <=> Thymidine. Thymidine + Orthophosphate <=> Thymine + 2-Deoxy-D-ribose 1-phosphate (R01570, EC 2.4.2.4). Catalysed by thymidine phosphorylase: EK0264_15175.
* Thymidine <=> dTMP. ATP + Thymidine <=> ADP + dTMP (R01567, EC 2.7.1.21). Catalysed by thymidine kinase: EK0264_18360.
* dTTP <=> dTMP. dTTP + H2O <=> dTMP + Diphosphate (R11323, EC 3.6.1.-). Catalysed by nucleoside triphosphate pyrophosphatase: EK0264_15250.
* Thymidine <=> dTMP. dTMP + H2O <=> Thymidine + Orthophosphate (R01569, EC 3.1.3.5). Catalysed by 5'-nucleotidase: EK0264_12375; 5'-nucleotidase: EK0264_13595.
* 7,8-Diaminononanoate <=> 8-Amino-7-(carboxyamino)nonanoate. 7,8-Diaminononanoate + CO2 <=> 8-Amino-7-(carboxyamino)nonanoate (R12933, EC 6.3.3.3). Catalysed by dethiobiotin synthetase: bioD.
* 3-Hydroxypimeloyl-CoA <=> 3-Oxopimeloyl-CoA. 3-Hydroxypimeloyl-CoA + NAD+ <=> 3-Oxopimeloyl-CoA + NADH + H+ (R05305, EC 1.1.1.35). Catalysed by 3-hydroxyacyl-CoA dehydrogenase: EK0264_06305.
* 3-Oxopimeloyl-CoA <=> Glutaryl-CoA. 3-Oxopimeloyl-CoA + CoA <=> Glutaryl-CoA + Acetyl-CoA (R05586, EC 2.3.1.16). Catalysed by acetyl-CoA acyltransferase: EK0264_09255, EK0264_17950.
* Biotin <=> Biotinyl-5'-AMP. ATP + Biotin <=> Diphosphate + Biotinyl-5'-AMP (R01074, EC 6.3.4.15). Catalysed by BirA family transcriptional regulator, biotin operon repressor / biotin---[acetyl-CoA-carboxylase] ligase: EK0264_15280.
* Biotinyl-5'-AMP <=> Holo-[carboxylase]. Biotinyl-5'-AMP + Apo-[carboxylase] <=> AMP + Holo-[carboxylase] (R05145, EC 6.3.4.15). Catalysed by BirA family transcriptional regulator, biotin operon repressor / biotin---[acetyl-CoA-carboxylase] ligase: EK0264_15280.
* HCO3- <=> CO2. HCO3- + H+ <=> CO2 + H2O (R10092, EC 4.2.1.1). Catalysed by carbonic anhydrase: EK0264_12395.
* ADP-glucose <=> alpha-Maltose 1-phosphate. ADP-glucose + D-Glucose 1-phosphate <=> ADP + alpha-Maltose 1-phosphate (R11530, EC 2.4.1.342). Catalysed by alpha-maltose-1-phosphate synthase: glgA (EK0264_04605).
* alpha-Maltose 1-phosphate <=> Amylose. alpha-Maltose 1-phosphate + Amylose(n) <=> Orthophosphate + Amylose(n+2) (R09994, EC 2.4.99.16). Catalysed by starch synthase (maltosyl-transferring): EK0264_16660.
* Maltose <=> alpha-Maltose 1-phosphate. ATP + Maltose <=> ADP + alpha-Maltose 1-phosphate (R09945, EC 2.7.1.175). Catalysed by maltokinase: EK0264_16655.
* S-Adenosyl-L-homocysteine <=> S-Inosyl-L-homocysteine. S-Adenosyl-L-homocysteine + H2O <=> S-Inosyl-L-homocysteine + Ammonia (R00193, EC 3.5.4.28). Catalysed by 5-methylthioadenosine/S-adenosylhomocysteine deaminase: EK0264_16905, EK0264_17310.
* 4a-Hydroxytetrahydrobiopterin <=> Dihydrobiopterin. 4a-Hydroxytetrahydrobiopterin <=> Dihydrobiopterin + H2O (R04734, EC 4.2.1.96). Catalysed by 4a-hydroxytetrahydrobiopterin dehydratase: EK0264_05465.
* Tetrahydrobiopterin <=> 7,8-Dihydrobiopterin. Tetrahydrobiopterin + NADP+ <=> 7,8-Dihydrobiopterin + NADPH + H+ (R11765, EC 1.5.1.3). Catalysed by dihydrofolate reductase: EK0264_17450.
* Tyramine <=> 4-Hydroxyphenylacetaldehyde. Tyramine + H2O + Oxygen <=> 4-Hydroxyphenylacetaldehyde + Ammonia + Hydrogen peroxide (R02382, EC 1.4.3.21, 1.4.3.4). Catalysed by monoamine oxidase: EK0264_02090; primary-amine oxidase: EK0264_01960, EK0264_14455.
* 1,3-Diaminopropane <=> 3-Aminopropanal. 1,3-Diaminopropane + Oxygen + H2O <=> 3-Aminopropanal + Ammonia + Hydrogen peroxide (R03139, EC 1.4.3.21). Catalysed by primary-amine oxidase: EK0264_01960, EK0264_14455.
* Reduced FMN <=> FMN. Reduced FMN + NADP+ <=> FMN + NADPH + H+ (R05706, EC 1.5.1.38). Catalysed by FMN reductase: EK0264_12765.
* Methyl acetate <=> Acetate. Methyl acetate + H2O <=> Acetate + Methanol (R10705, EC 3.1.1.114). Catalysed by methyl acetate hydrolase: EK0264_16020.
* dTDP-3-amino-2,3,6-trideoxy-C-methyl-D-erythro-hexopyranos-4-ulose <=> dTDP-L-4-oxovancosamine (R06628, EC 5.1.3.-). Catalysed by 5-epimerase: EK0264_16180.
* Ureidoacrylate <=> Aminoacrylate. Ureidoacrylate + H2O <=> Aminoacrylate + Carbamate (R09980, EC 3.5.1.110). Catalysed by ureidoacrylate peracid hydrolase: EK0264_06285.
* Dopamine <=> 3,4-Dihydroxyphenylacetaldehyde. Dopamine + H2O + Oxygen <=> 3,4-Dihydroxyphenylacetaldehyde + Ammonia + Hydrogen peroxide (R04300, EC 1.4.3.21, 1.4.3.4). Catalysed by monoamine oxidase: EK0264_02090; primary-amine oxidase: EK0264_01960, EK0264_14455.
* 3-Methoxytyramine <=> 3-Methoxy-4-hydroxyphenylacetaldehyde. 3-Methoxytyramine + H2O + Oxygen <=> 3-Methoxy-4-hydroxyphenylacetaldehyde + Hydrogen peroxide + Ammonia (R04890, EC 1.4.3.4). Catalysed by monoamine oxidase: EK0264_02090.
* 5-Oxoproline <=> L-Glutamate. ATP + 5-Oxoproline + 2 H2O <=> ADP + Orthophosphate + L-Glutamate (R00251, EC 3.5.2.9). Catalysed by 5-oxoprolinase (ATP-hydrolysing) subunit A: pxpA (EK0264_00165), pxpA (EK0264_11470).
* Propanoate <=> Propanoyl-CoA. ATP + Propanoate + CoA <=> ADP + Orthophosphate + Propanoyl-CoA (R00920, EC 6.2.1.13). Catalysed by acetate---CoA ligase (ADP-forming): EK0264_06170, EK0264_13965.
* Propanoate <=> Propanoyl-CoA. ATP + Propanoate + CoA <=> AMP + Diphosphate + Propanoyl-CoA (R00925, EC 6.2.1.1). Catalysed by acetyl-CoA synthetase: EK0264_02390, acs, EK0264_16015.
* myo-Inositol 4-phosphate <=> myo-Inositol. myo-Inositol 4-phosphate + H2O <=> myo-Inositol + Orthophosphate (R01186, EC 3.1.3.25). Catalysed by myo-inositol-1(or 4)-monophosphatase: EK0264_00045, EK0264_17855.
* 4-Aminobutyraldehyde <=> 4-Aminobutanoate. 4-Aminobutyraldehyde + NADP+ + H2O <=> 4-Aminobutanoate + NADPH + H+ (R01986, EC 1.2.1.3). Catalysed by aldehyde dehydrogenase (NAD+): EK0264_04455.
* 4-Aminobutyraldehyde <=> 4-Aminobutanoate. 4-Aminobutyraldehyde + NAD+ + H2O <=> 4-Aminobutanoate + NADH + H+ (R02549, EC 1.2.1.3). Catalysed by aldehyde dehydrogenase (NAD+): EK0264_04455.
* N-Methylputrescine <=> 1-Methylpyrrolinium. N-Methylputrescine + Oxygen + H+ <=> 1-Methylpyrrolinium + Hydrogen peroxide + Ammonia (R04027, EC 1.4.3.21). Catalysed by primary-amine oxidase: EK0264_01960, EK0264_14455.
* Putrescine <=> 4-Aminobutyraldehyde. Putrescine + Pyruvate <=> 4-Aminobutyraldehyde + L-Alanine (R08714, EC 2.6.1.113). Catalysed by putrescine---pyruvate transaminase: EK0264_10300.
* L-Noradrenaline <=> 3,4-Dihydroxymandelaldehyde. L-Noradrenaline + H2O + Oxygen <=> 3,4-Dihydroxymandelaldehyde + Ammonia + Hydrogen peroxide (R02532, EC 1.4.3.4). Catalysed by monoamine oxidase: EK0264_02090.
* 3,4-Dihydroxymandelaldehyde <=> L-Adrenaline. L-Adrenaline + H2O + Oxygen <=> 3,4-Dihydroxymandelaldehyde + Methylamine + Hydrogen peroxide (R02919, EC 1.4.3.4). Catalysed by monoamine oxidase: EK0264_02090.
* L-Metanephrine <=> 3-Methoxy-4-hydroxyphenylglycolaldehyde. L-Metanephrine + H2O + Oxygen <=> 3-Methoxy-4-hydroxyphenylglycolaldehyde + Hydrogen peroxide + Methylamine (R04894, EC 1.4.3.4). Catalysed by monoamine oxidase: EK0264_02090.
* L-Normetanephrine <=> 3-Methoxy-4-hydroxyphenylglycolaldehyde. L-Normetanephrine + H2O + Oxygen <=> 3-Methoxy-4-hydroxyphenylglycolaldehyde + Ammonia + Hydrogen peroxide (R04893, EC 1.4.3.4). Catalysed by monoamine oxidase: EK0264_02090.
* Creatinine <=> N-Methylhydantoin. Creatinine + H2O <=> N-Methylhydantoin + Ammonia (R02922, EC 3.5.4.21). Catalysed by cytosine/creatinine deaminase: EK0264_13655.
* N-Methylhydantoin <=> N-Carbamoylsarcosine. ATP + N-Methylhydantoin + 2 H2O <=> ADP + Orthophosphate + N-Carbamoylsarcosine (R03187, EC 3.5.2.14). Catalysed by N-methylhydantoinase A: EK0264_00150, EK0264_00920, EK0264_07100; N-methylhydantoinase B: EK0264_00155, EK0264_00915, EK0264_07095.
* L-Glutamate 5-semialdehyde <=> L-Glutamate. L-Glutamate 5-semialdehyde + NAD+ + H2O <=> L-Glutamate + NADH + H+ (R00245, EC 1.2.1.88). Catalysed by 1-pyrroline-5-carboxylate dehydrogenase: pruA.
* 3'-Phosphoadenylyl sulfate <=> Adenylyl sulfate. 3'-Phosphoadenylyl sulfate + H2O <=> Adenylyl sulfate + Orthophosphate (R00508, EC 3.1.3.7). Catalysed by 3'(2'), 5'-bisphosphate nucleotidase: EK0264_13920.
* sn-Glycerol 3-phosphate <=> Glycerol. sn-Glycerol 3-phosphate + H2O <=> Glycerol + Orthophosphate (R00841, EC 3.1.3.21). Catalysed by glycerol-1-phosphatase: EK0264_00610.
* sn-Glycerol 3-phosphate <=> Glycerone phosphate. sn-Glycerol 3-phosphate + NAD+ <=> Glycerone phosphate + NADH + H+ (R00842, EC 1.1.1.94). Catalysed by glycerol-3-phosphate dehydrogenase (NAD(P)+): EK0264_16955.
* sn-Glycerol 3-phosphate <=> Glycerone phosphate. sn-Glycerol 3-phosphate + NADP+ <=> Glycerone phosphate + NADPH + H+ (R00844, EC 1.1.1.94). Catalysed by glycerol-3-phosphate dehydrogenase (NAD(P)+): EK0264_16955.
* sn-Glycerol 3-phosphate <=> Glycerol. ATP + Glycerol <=> ADP + sn-Glycerol 3-phosphate (R00847, EC 2.7.1.30). Catalysed by glycerol kinase: glpK (EK0264_01995).
* sn-Glycerol 3-phosphate <=> Glycerone phosphate. sn-Glycerol 3-phosphate + FAD <=> Glycerone phosphate + FADH2 (R00848, EC 1.1.5.3). Catalysed by glycerol-3-phosphate dehydrogenase: EK0264_10890, EK0264_13045, EK0264_13705.
* Acylglycerone phosphate <=> O-Alkylglycerone phosphate. Acylglycerone phosphate + Long-chain alcohol <=> O-Alkylglycerone phosphate + Long-chain acid anion (R04311, EC 2.5.1.26). Catalysed by alkyldihydroxyacetonephosphate synthase: EK0264_13710.
* N-Acetyl-D-glucosamine 6-phosphate <=> D-Glucosamine 6-phosphate. N-Acetyl-D-glucosamine 6-phosphate + H2O <=> D-Glucosamine 6-phosphate + Acetate (R02059, EC 3.5.1.25). Catalysed by N-acetylglucosamine-6-phosphate deacetylase: nagA (EK0264_06835).
* Ethanolamine <=> Acetaldehyde. Ethanolamine <=> Acetaldehyde + Ammonia (R00749, EC 4.3.1.7). Catalysed by ethanolamine ammonia-lyase large subunit: EK0264_00105; ethanolamine ammonia-lyase small subunit: eutC (EK0264_00100).
* CDP-diacylglycerol <=> Phosphatidylglycerophosphate. CDP-diacylglycerol + sn-Glycerol 3-phosphate <=> CMP + Phosphatidylglycerophosphate (R01801, EC 2.7.8.5). Catalysed by CDP-diacylglycerol---glycerol-3-phosphate 3-phosphatidyltransferase: EK0264_01365, pgsA (EK0264_17615).
* CDP-diacylglycerol + Phosphatidylglycerol <=> Cardiolipin. Phosphatidylglycerol + CDP-diacylglycerol <=> Cardiolipin + CMP (R02030, EC 2.7.8.41). Catalysed by cardiolipin synthase (CMP-forming): EK0264_19100.
* D-Glucose 6-phosphate <=> D-Glucose. ATP + D-Glucose <=> ADP + D-Glucose 6-phosphate (R00299, EC 2.7.1.2). Catalysed by glucokinase: EK0264_12965.

This pathway is Metabolic pathways - Epidermidibacterium keratini.
KEGG pathway eke01100
